One subsystem of cmtKEGGModel (sysbiomics/Cordyceps_militaris-GEM), a genome-scale metabolic model of an organism or community that the file does not name: 10 reactions and 16 genes.

reaction | equation | compartment | EC | gene rule | PMID
R05916_c | 1-Phosphatidyl-D-myo-inositol + UDP-N-acetyl-D-glucosamine <=> (GlcNAc)1(Ino-P)1 + UDP (G10619) | system | 2.4.1.198 | (CCM_01018) or (CCM_01823) or (CCM_02504) or (CCM_03311) or (CCM_05129) or (CCM_05437) | -
R05917 | H2O + (GlcNAc)1(Ino-P)1 <=> Acetate + (GlcN)1(Ino-P)1 | system | 3.5.1.89 | CCM_08051 | -
R05918_c | Palmitoyl-CoA + (GlcN)1(Ino-P)1 <=> CoA + (GlcN)1(Ino(acyl)-P)1 | system | 2.3.-.- | CCM_00061 | -
R05919_c | (GlcN)1(Ino(acyl)-P)1 + Dolichyl phosphate D-mannose (G10617) <=> (GlcN)1(Ino(acyl)-P)1(Man)1 + Dolichyl phosphate (G10622) | system | - | CCM_07638 | -
R05920 | Phosphatidylethanolamine + (GlcN)1(Ino(acyl)-P)1(Man)1 <=> 1,2-Diacyl-sn-glycerol + (GlcN)1(Ino(acyl)-P)1(Man)1(EtN)1(P)1 | system | 2.7.-.- | CCM_02937 | -
R05924 | Phosphatidylethanolamine + (GlcN)1(Ino(acyl)-P)1(Man)4(EtN)2(P)2 <=> 1,2-Diacyl-sn-glycerol + (GlcN)1(Ino(acyl)-P)1(Man)4(EtN)3(P)3 | system | 2.7.-.- | (CCM_00275) or (CCM_05781) | -
R08107 | Phosphatidylethanolamine + (GlcN)1(Ino(acyl)-P)1(Man)3(EtN)1(P)1 <=> 1,2-Diacyl-sn-glycerol + (GlcN)1(Ino(acyl)-P)1(Man)3(EtN)2(P)2 | system | - | (CCM_00275) or (CCM_07258) | -
R05921 | (GlcN)1(Ino(acyl)-P)1(Man)1(EtN)1(P)1 + Dolichyl phosphate D-mannose (G10617) <=> (GlcN)1(Ino(acyl)-P)1(Man)2(EtN)1(P)1 + Dolichyl phosphate (G10622) | system | 2.4.1.- | CCM_00350 | -
R05922_c | (GlcN)1(Ino(acyl)-P)1(Man)2(EtN)1(P)1 + Dolichyl phosphate D-mannose (G10617) <=> (GlcN)1(Ino(acyl)-P)1(Man)3(EtN)1(P)1 + Dolichyl phosphate (G10622) | system | 2.4.1.- | CCM_07282 | -
R07129 | (GlcN)1(Ino(acyl)-P)1(Man)3(EtN)1(P)1 + Dolichyl phosphate D-mannose (G10617) => (GlcN)1(Ino(acyl)-P)1(Man)4(EtN)1(P)1 + Dolichyl phosphate (G10622) | system | - | CCM_02670 | -

Genes: CCM_01018, CCM_01823, CCM_02504, CCM_03311, CCM_05129, CCM_05437, CCM_08051, CCM_00061, CCM_07638, CCM_02937, CCM_00350, CCM_07282, CCM_00275, CCM_05781, CCM_02670, CCM_07258

Subsystem: Glycosylphosphatidylinositol (GPI)-anchor biosynthesis